Non enzymatic in an organism or community that the file does not name
Subsystem of Model Exported from COBRA Toolbox (bnsb-lab-iith/NAViFluX), a genome-scale metabolic model of an organism or community that the file does not name. It holds 3 reactions.

- L-Glutamate 5-semialdehyde → H2O + (S)-1-Pyrroline-5-carboxylate in the cytosol. L-Glutamate 5-semialdehyde => H2O + (S)-1-Pyrroline-5-carboxylate, no gene assigned.
- Formaldehyde + 2 H+ + Tetrahydropteroyltri-L-glutamate → H2O + 5-Methyltetrahydropteroyltri-L-glutamate in the cytosol. Formaldehyde + 2 H+ + Tetrahydropteroyltri-L-glutamate => H2O + 5-Methyltetrahydropteroyltri-L-glutamate, no gene assigned.
- 2-Amino-3-carboxymuconate semialdehyde → H2O + Quinolinate in the cytosol. 2-Amino-3-carboxymuconate semialdehyde => H2O + Quinolinate, no gene assigned.